A KEGG organism pathway
Organism: Sinorhizobium meliloti 2011 (Prokaryotes > Bacteria > Alphaproteobacteria > Sinorhizobium)
The steps and any description are KEGG's general ones. This genome's genes are matched to them by orthology.

## Interactions and regulation (reference wiring, genes placed by orthology)
- SM2011_c00731 [MMAB] activates Cob(II)alamin by binding.
- Cobamide coenzyme activates bhbA.

## Genes
- SM2011_c00731: Putative adenosylcobalamin biosynthesis protein [K00798; EC 2.5.1.17]
- bhbA (SM2011_b20757): Methylmalonyl-CoA mutase [K01847; EC 5.4.99.2]
- bmt (SM2011_c04325): Betaine-homocysteine methyltransferase [K00548; EC 2.1.1.13]
- SM2011_c04342: Methyltransferase [K00548; EC 2.1.1.13]
- metH (SM2011_c03112): putative 5-methyltetrahydrofolate--homocysteine methyltransferase (methionine synthase,vitamin-B12 dependent isozyme) protein [K00548; EC 2.1.1.13]

The pathway described above: Cobalamin transport and metabolism - Sinorhizobium meliloti 2011
KEGG pathway smel04980
Class: Organismal Systems > Digestive system
